Cardiolipin Biosynthesis CL(18:1(9Z)/20:2(11Z,14Z)/18:0/18:2(9Z,12Z)) (SMP0653715)

Organism: Rattus norvegicus
Category: Metabolite Pathway / Metabolic
Propagated by homology from SMP0215188

Summary:
Cardiolipin (CL) is an important component of the inner mitochondrial membrane where it constitutes about 20% of the total lipid composition. It is essential for the optimal function of numerous enzymes that are involved in mitochondrial energy metabolism (Wikipedia). Cardiolipin biosynthesis occurs mainly in the mitochondria, but there also exists an alternative synthesis route for CDP-diacylglycerol that takes place in the endoplasmic reticulum. This second route may supplement this pathway. All membrane-localized enzymes are coloured dark green in the image. First, dihydroxyacetone phosphate (or glycerone phosphate) from glycolysis is used by the cytosolic enzyme glycerol-3-phosphate dehydrogenase [NAD(+)] to synthesize sn-glycerol 3-phosphate. Second, the mitochondrial outer membrane enzyme glycerol-3-phosphate acyltransferase esterifies an acyl-group to the sn-1 position of sn-glycerol 3-phosphate to form 1-acyl-sn-glycerol 3-phosphate (lysophosphatidic acid or LPA). Third, the enzyme 1-acyl-sn-glycerol-3-phosphate acyltransferase converts LPA into phosphatidic acid (PA or 1,2-diacyl-sn-glycerol 3-phosphate) by esterifying an acyl-group to the sn-2 position of the glycerol backbone. PA is then transferred to the inner mitochondrial membrane to continue cardiolipin synthesis. Fourth, magnesium-dependent phosphatidate cytidylyltransferase catalyzes the conversion of PA into CDP-diacylglycerol. Fifth, CDP-diacylglycerol--glycerol-3-phosphate 3-phosphatidyltransferase synthesizes phosphatidylglycerophosphate (PGP). Sixth, phosphatidylglycerophosphatase and protein-tyrosine phosphatase dephosphorylates PGP to form phosphatidylglycerol (PG). Last, cardiolipin synthase catalyzes the synthesis of cardiolipin by transferring a phosphatidyl group from a second CDP-diacylglycerol to PG. It requires a divalent metal cation cofactor.

References:
PMID 15057822, PMID 22673903, PMID 15489334, PMID 15632090